One subsystem of Path2Models BMID000000140860, a genome-scale metabolic model of Myxococcus xanthus (strain DK 1622): 1 reaction and 1 gene.
The model assigns no subsystems; reactions are grouped by the KEGG pathway of their KEGG reaction, so a group may be only a fragment of its pathway. Arrows are two-way because the pipeline did not curate directions.

- 1-acylglycerone 3-phosphate + fatty alcohol <=> Long-chain acid anion + O-alkylglycerone phosphate in the intracellular. 1-Acyl-glycerone-3-phosphate:long-chain-alcohol O-3-phospho-2-oxopropanyltransferase (EC 2.5.1.26), encoded by MXAN_RS08130 [MXAN_1676].

Subsystem: Ether lipid metabolism